2-hydroxybiphenyl degradation in an organism or community that the file does not name
Subsystem of GCA_000742135.1 (dienerlab/2026_strain_course), a genome-scale metabolic model of an organism or community that the file does not name. It holds 4 reactions and 1 gene.

1. 2,6-Dioxo-6-phenylhexa-3-enoate benzoylhydrolase (rxn01898_c0), EC 3.7.1.8
   H2O + 2,6-Dioxo-6-phenylhexa-3-enoate => H+ + Benzoate + Oxopent-4-enoate  (cytosol)
   Genes: KN046818_1_2499

2. 2-Hydroxy-6-oxo-6-(4'-chlorophenyl)-hexa-2,4-dienoate benzoylhydrolase (rxn03660_c0), EC 3.7.1.8
   H2O + 2-Hydroxy-6-oxo-6-(4'-chlorophenyl)-hexa-2,4-dienoate => H+ + Oxopent-4-enoate + 4-Chlorobenzoate  (cytosol)
   Genes: KN046818_1_2499

3. 2-hydroxy-6-oxo-6-(2-hydroxyphenyl)-hexa-2,4-dienoate benzoylhydrolase (rxn03661_c0), EC 3.7.1.8
   H2O + 2-Hydroxy-6-oxo-6-(2-hydroxyphenyl)-hexa-2,4-dienoate => H+ + Oxopent-4-enoate + SALC  (cytosol)
   Genes: KN046818_1_2499

4. 2-hydroxy-6-oxo-6-(2-hydroxyphenoxy)-hexa-2,4-dienoate benzoylhydrolase (rxn03662_c0), EC 3.7.1.8
   H2O + 2-Hydroxy-6-oxo-6-(2-hydroxyphenoxy)-hexa-2,4-dienoate <=> H+ + Catechol + 2-Hydroxymuconate  (cytosol)
   Genes: KN046818_1_2499